Lactobacillus johnsonii strain UMNLJ114 (Tjmoutinho/Lactobacillus): Transport
Organism: Lactobacillus johnsonii
93 reactions and 60 genes.
The model file names no subsystems; reactions are grouped by the subsystem or pathway that their identifiers have in BiGG, VMH, KEGG or MetaCyc, so a group may be only a fragment of its pathway.

- 2 H+ [cytosol] + H2 [cytosol] + Ubiquinone-8 [cytosol] => 2 H+ [extracellular] + Ubiquinol-8 [cytosol]. hydrogenase (ubiquinone-8: 2 protons) (EC 1.18.99.1), encoded by 33959_._337_._peg_._87.
- H2O [cytosol] + ATP [cytosol] + L-methionine R-oxide [extracellular] => ADP [cytosol] + Phosphate [cytosol] + H+ [cytosol] + L-methionine R-oxide [cytosol]. L-methionine R-oxide transport via ABC system, encoded by 33959_._337_._peg_._236 and 33959_._337_._peg_._238.
- H2O [cytosol] + ATP [cytosol] + Pb [cytosol] => ADP [cytosol] + Phosphate [cytosol] + H+ [cytosol] + Pb [extracellular]. Lead (Pb+2) ABC transporter, encoded by 33959_._337_._peg_._2 or 33959_._337_._peg_._2073 or 33959_._337_._peg_._51.
- Glycine [extracellular] + H+ [extracellular] <=> Glycine [cytosol] + H+ [cytosol]. glycine transport in/out via proton symport (EC 2.A.3.1.-), encoded by 33959_._337_._peg_._1072 or 33959_._337_._peg_._1671.
- H2O [cytosol] + ATP [cytosol] + L-alanylglycine [extracellular] => ADP [cytosol] + Phosphate [cytosol] + H+ [cytosol] + L-alanylglycine [cytosol]. oligopeptide-transporting ATPase (EC 3.6.3.23, 3.A.1.5.-), encoded by (33959_._337_._peg_._1375 or 33959_._337_._peg_._616) or (33959_._337_._peg_._1377 or 33959_._337_._peg_._614) or (33959_._337_._peg_._1376 or 33959_._337_._peg_._617) or (33959_._337_._peg_._1379 or 33959_._337_._peg_._1857 or 33959_._337_._peg_._1858 or 33959_._337_._peg_._1891 or 33959_._337_._peg_._611 or 33959_._337_._peg_._612 or 33959_._337_._peg_._613).
- H2O [cytosol] + ATP [cytosol] + ala-L-Thr-L [extracellular] => ADP [cytosol] + Phosphate [cytosol] + H+ [cytosol] + ala-L-Thr-L [cytosol]. Dipeptide transport via ABC system (ala-thr) (EC 3.A.1.5.-), encoded by (33959_._337_._peg_._1375 or 33959_._337_._peg_._616) or (33959_._337_._peg_._1377 or 33959_._337_._peg_._614) or (33959_._337_._peg_._1376 or 33959_._337_._peg_._617) or (33959_._337_._peg_._1379 or 33959_._337_._peg_._1857 or 33959_._337_._peg_._1858 or 33959_._337_._peg_._1891 or 33959_._337_._peg_._611 or 33959_._337_._peg_._612 or 33959_._337_._peg_._613).
- H2O [cytosol] + ATP [cytosol] + ala-L-glu-L [extracellular] => ADP [cytosol] + Phosphate [cytosol] + H+ [cytosol] + ala-L-glu-L [cytosol]. Dipeptide transport via ABC system (ala-glu) (EC 3.A.1.5.-), encoded by (33959_._337_._peg_._1375 or 33959_._337_._peg_._616) or (33959_._337_._peg_._1377 or 33959_._337_._peg_._614) or (33959_._337_._peg_._1376 or 33959_._337_._peg_._617) or (33959_._337_._peg_._1379 or 33959_._337_._peg_._1857 or 33959_._337_._peg_._1858 or 33959_._337_._peg_._1891 or 33959_._337_._peg_._611 or 33959_._337_._peg_._612 or 33959_._337_._peg_._613).
- Phosphoenolpyruvate [cytosol] + Salicin [extracellular] <=> Pyruvate [cytosol] + Salicin-6P [cytosol]. salicin transport via PEP:Pyr PTS, encoded by 33959_._337_._peg_._1268 and 33959_._337_._peg_._1675 and 33959_._337_._peg_._1675 and 33959_._337_._peg_._1675.
- Phosphoenolpyruvate [cytosol] + GLUM [extracellular] <=> Pyruvate [cytosol] + D-Glucosamine phosphate [cytosol]. D-glucosamine transport via PEP:Pyr PTS, encoded by 33959_._337_._peg_._1268.
- Phosphoenolpyruvate [cytosol] + D-Fructose [extracellular] <=> Pyruvate [cytosol] + D-fructose-1-phosphate [cytosol]. D-fructose transport via PEP:Pyr PTS, encoded by 33959_._337_._peg_._1268 and 33959_._337_._peg_._563 and 33959_._337_._peg_._563 and 33959_._337_._peg_._563.
- Phosphoenolpyruvate [cytosol] + D-Mannitol [extracellular] <=> Pyruvate [cytosol] + D-mannitol-1-phosphate [cytosol]. mannitol transport via PEP:Pyr PTS, encoded by 33959_._337_._peg_._1268.
- Phosphoenolpyruvate [cytosol] + Maltose [extracellular] <=> Pyruvate [cytosol] + maltose-6-phosphate [cytosol]. maltose transport via PEP:Pyr PTS, encoded by 33959_._337_._peg_._1268.
- Phosphoenolpyruvate [cytosol] + Sucrose [extracellular] <=> Pyruvate [cytosol] + 6-Phosphosucrose [cytosol]. sucrose transport via PEP:Pyr PTS, encoded by 33959_._337_._peg_._1268 and 33959_._337_._peg_._510 and 33959_._337_._peg_._510.
- Phosphoenolpyruvate [cytosol] + Dulcose [extracellular] <=> Pyruvate [cytosol] + Galactitol 1-phosphate [cytosol]. Galactitol transport via PEP:Pyr PTS, encoded by 33959_._337_._peg_._1268.
- Phosphoenolpyruvate [cytosol] + N-Acetyl-D-glucosamine [extracellular] <=> Pyruvate [cytosol] + N-Acetyl-D-glucosamine 6-phosphate [cytosol]. N-Acetyl-D-glucosamine transport via PEP:Pyr PTS, encoded by 33959_._337_._peg_._1268.
- Phosphoenolpyruvate [cytosol] + Ursin [extracellular] <=> Pyruvate [cytosol] + Arbutin-6P [cytosol]. arbutin transport via PEP:Pyr PTS, encoded by 33959_._337_._peg_._1268 and 33959_._337_._peg_._1675 and 33959_._337_._peg_._1675 and 33959_._337_._peg_._1675.
- Phosphoenolpyruvate [cytosol] + Sorbitol [extracellular] <=> Pyruvate [cytosol] + Sorbitol 6-phosphate [cytosol]. D-sorbitol transport via PEP:Pyr PTS, encoded by 33959_._337_._peg_._1268.
- Phosphoenolpyruvate [cytosol] + D-Mannose [extracellular] <=> Pyruvate [cytosol] + D-mannose-6-phosphate [cytosol]. D-mannose transport via PEP:Pyr PTS, encoded by (33959_._337_._peg_._1509 or 33959_._337_._peg_._1842) or (33959_._337_._peg_._1268 and 33959_._337_._peg_._1840 and 33959_._337_._peg_._1840 and 33959_._337_._peg_._1841).
- D-Glucose [extracellular] + Phosphoenolpyruvate [cytosol] <=> Pyruvate [cytosol] + D-glucose-6-phosphate [cytosol]. D-glucose transport via PEP:Pyr PTS, encoded by 33959_._337_._peg_._1268.
- Phosphoenolpyruvate [cytosol] + TRHL [extracellular] <=> Pyruvate [cytosol] + Trehalose 6-phosphate [cytosol]. trehalose transport via PEP:Pyr PTS, encoded by 33959_._337_._peg_._1268.
- Phosphoenolpyruvate [cytosol] + CELB [extracellular] <=> Pyruvate [cytosol] + cellobiose 6-phoshate [cytosol]. cellobiose transport via PEP:Pyr PTS, encoded by ((33959_._337_._peg_._1359 or 33959_._337_._peg_._1367 or 33959_._337_._peg_._335 or 33959_._337_._peg_._663 or 33959_._337_._peg_._78) and 33959_._337_._peg_._1362) or 33959_._337_._peg_._1360.
- H2O [cytosol] + ATP [cytosol] + Cd2+ [cytosol] => ADP [cytosol] + Phosphate [cytosol] + H+ [cytosol] + Cd2+ [extracellular]. Cadmium-translocating P-type ATPase (EC 3.6.3.3, 3.6.3.46, 3.A.3.-.-), encoded by 33959_._337_._peg_._2 or 33959_._337_._peg_._2073 or 33959_._337_._peg_._51.
- H2O [cytosol] + ATP [cytosol] + Glycerol-3-phosphate [extracellular] => ADP [cytosol] + Phosphate [cytosol] + H+ [cytosol] + Glycerol-3-phosphate [cytosol]. ATP phosphohydrolase (glycerol-3-phosphate-importing) (EC 3.6.3.20, 7.6.2.j), encoded by 33959_._337_._peg_._438.
- H2O [cytosol] => H2O [extracellular]. H2Ot5, no gene assigned.
- H2O [cytosol] + ATP [cytosol] + Cys-Gly [extracellular] => ADP [cytosol] + Phosphate [cytosol] + H+ [cytosol] + Cys-Gly [cytosol]. oligopeptide-transporting ATPase (EC 3.6.3.23, 3.A.1.5.-), encoded by (33959_._337_._peg_._1375 or 33959_._337_._peg_._616) or (33959_._337_._peg_._1377 or 33959_._337_._peg_._614) or (33959_._337_._peg_._1376 or 33959_._337_._peg_._617) or (33959_._337_._peg_._1379 or 33959_._337_._peg_._1857 or 33959_._337_._peg_._1858 or 33959_._337_._peg_._1891 or 33959_._337_._peg_._611 or 33959_._337_._peg_._612 or 33959_._337_._peg_._613).
- L-Arginine [extracellular] + Ornithine [cytosol] <=> L-Arginine [cytosol] + Ornithine [extracellular]. arginine/ornithine antiporter, encoded by 33959_._337_._peg_._1552.
- H2O [cytosol] + ATP [cytosol] + Gly-Met [extracellular] => ADP [cytosol] + Phosphate [cytosol] + H+ [cytosol] + Gly-Met [cytosol]. oligopeptide-transporting ATPase (EC 3.6.3.23, 3.A.1.5.-), encoded by (33959_._337_._peg_._1375 or 33959_._337_._peg_._616) or (33959_._337_._peg_._1377 or 33959_._337_._peg_._614) or (33959_._337_._peg_._1376 or 33959_._337_._peg_._617) or (33959_._337_._peg_._1379 or 33959_._337_._peg_._1857 or 33959_._337_._peg_._1858 or 33959_._337_._peg_._1891 or 33959_._337_._peg_._611 or 33959_._337_._peg_._612 or 33959_._337_._peg_._613).
- H2O [cytosol] + ATP [cytosol] + Phosphate [extracellular] <=> ADP [cytosol] + 2 Phosphate [cytosol] + H+ [cytosol]. phosphate-transporting ATPase (EC 3.6.3.27, 3.A.1.7.-, 7.3.2.1), encoded by (33959_._337_._peg_._1556 or 33959_._337_._peg_._1557) and 33959_._337_._peg_._1558 and 33959_._337_._peg_._1559 and 33959_._337_._peg_._1560.
- H2O [cytosol] + ATP [cytosol] + L-Methionine [extracellular] => ADP [cytosol] + Phosphate [cytosol] + L-Methionine [cytosol] + H+ [cytosol]. nonpolar-amino-acid-transporting ATPase (EC 3.6.3.22), encoded by 33959_._337_._peg_._236 and 33959_._337_._peg_._238.
- 0.5 O2 [cytosol] + 2.5 H+ [cytosol] + Ubiquinol-8 [cytosol] => H2O [cytosol] + 2.5 H+ [extracellular] + Ubiquinone-8 [cytosol]. cytochrome oxidase bo3 (ubiquinol-8: 2.5 protons), encoded by 33959_._337_._peg_._86 and 33959_._337_._peg_._87.
- H2O [cytosol] + ATP [cytosol] + Zn2+ [extracellular] => ADP [cytosol] + Phosphate [cytosol] + Zn2+ [cytosol] + H+ [cytosol]. zinc transport via ABC system (EC 3.A.1.15.-, 7.2.2.s), encoded by 33959_._337_._peg_._570.
- H2O [cytosol] + ATP [cytosol] + ala-L-asp-L [extracellular] => ADP [cytosol] + Phosphate [cytosol] + H+ [cytosol] + ala-L-asp-L [cytosol]. oligopeptide-transporting ATPase (EC 3.6.3.23, 3.A.1.5.-), encoded by (33959_._337_._peg_._1375 or 33959_._337_._peg_._616) or (33959_._337_._peg_._1377 or 33959_._337_._peg_._614) or (33959_._337_._peg_._1376 or 33959_._337_._peg_._617) or (33959_._337_._peg_._1379 or 33959_._337_._peg_._1857 or 33959_._337_._peg_._1858 or 33959_._337_._peg_._1891 or 33959_._337_._peg_._611 or 33959_._337_._peg_._612 or 33959_._337_._peg_._613).
- H2O [cytosol] + ATP [cytosol] + Gly-Phe [extracellular] => ADP [cytosol] + Phosphate [cytosol] + H+ [cytosol] + Gly-Phe [cytosol]. Gly-Phe ABC transporters (EC 3.A.1.5.-), encoded by (33959_._337_._peg_._1375 or 33959_._337_._peg_._616) or (33959_._337_._peg_._1377 or 33959_._337_._peg_._614) or (33959_._337_._peg_._1376 or 33959_._337_._peg_._617) or (33959_._337_._peg_._1379 or 33959_._337_._peg_._1857 or 33959_._337_._peg_._1858 or 33959_._337_._peg_._1891 or 33959_._337_._peg_._611 or 33959_._337_._peg_._612 or 33959_._337_._peg_._613).
- H+ [extracellular] + D-Serine [extracellular] <=> H+ [cytosol] + D-Serine [cytosol]. D-serine transport via proton symport (EC 2.A.3.1.-), encoded by 33959_._337_._peg_._1072 or 33959_._337_._peg_._1671.
- L-Glutamate [extracellular] + GABA [cytosol] <=> L-Glutamate [cytosol] + GABA [extracellular]. 4-aminobutyrate/glutamate antiport, encoded by 33959_._337_._peg_._1763.
- L-Serine [extracellular] + H+ [extracellular] <=> L-Serine [cytosol] + H+ [cytosol]. SERt2 (EC 2.A.42.-.-), encoded by 33959_._337_._peg_._1072 or 33959_._337_._peg_._1671.
- H2O [cytosol] + ATP [cytosol] + D-Methionine [extracellular] => ADP [cytosol] + Phosphate [cytosol] + H+ [cytosol] + D-Methionine [cytosol]. D-methionine transport via ABC system (EC 7.4.2.j), encoded by 33959_._337_._peg_._236 and 33959_._337_._peg_._238.
- H2O [cytosol] + ATP [cytosol] + Butyro-betaine [extracellular] => ADP [cytosol] + Phosphate [cytosol] + H+ [cytosol] + Butyro-betaine [cytosol]. Butyro-betaine ABC transport, encoded by 33959_._337_._peg_._411 and 33959_._337_._peg_._412 and 33959_._337_._peg_._412.
- H2O [cytosol] + ATP [cytosol] + Gly-Cys [extracellular] => ADP [cytosol] + Phosphate [cytosol] + H+ [cytosol] + Gly-Cys [cytosol]. Gly-Cys ABC transporters (EC 3.A.1.5.-), encoded by (33959_._337_._peg_._1375 or 33959_._337_._peg_._616) or (33959_._337_._peg_._1377 or 33959_._337_._peg_._614) or (33959_._337_._peg_._1376 or 33959_._337_._peg_._617) or (33959_._337_._peg_._1379 or 33959_._337_._peg_._1857 or 33959_._337_._peg_._1858 or 33959_._337_._peg_._1891 or 33959_._337_._peg_._611 or 33959_._337_._peg_._612 or 33959_._337_._peg_._613).
- H+ [extracellular] + XAN [extracellular] <=> H+ [cytosol] + XAN [cytosol]. Xanthine ion-coupled transport (EC 2.A.40.-.-), encoded by 33959_._337_._peg_._1327.
- H2O [cytosol] + ATP [cytosol] + Gly-Gln [extracellular] => ADP [cytosol] + Phosphate [cytosol] + H+ [cytosol] + Gly-Gln [cytosol]. oligopeptide-transporting ATPase (EC 3.6.3.23, 3.A.1.5.-), encoded by (33959_._337_._peg_._1375 or 33959_._337_._peg_._616) or (33959_._337_._peg_._1377 or 33959_._337_._peg_._614) or (33959_._337_._peg_._1376 or 33959_._337_._peg_._617) or (33959_._337_._peg_._1379 or 33959_._337_._peg_._1857 or 33959_._337_._peg_._1858 or 33959_._337_._peg_._1891 or 33959_._337_._peg_._611 or 33959_._337_._peg_._612 or 33959_._337_._peg_._613).
- H+ [extracellular] + D-Alanine [extracellular] <=> H+ [cytosol] + D-Alanine [cytosol]. D-alanine transport via proton symport (EC 2.A.3.1.-), encoded by (33959_._337_._peg_._1072 or 33959_._337_._peg_._1671) or (33959_._337_._peg_._1072 or 33959_._337_._peg_._1671).
- H2O [cytosol] + ATP [cytosol] + BET [extracellular] => ADP [cytosol] + Phosphate [cytosol] + H+ [cytosol] + BET [cytosol]. Glycine betaine transport via ABC system (EC 3.A.1.12.-), encoded by (33959_._337_._peg_._411 and 33959_._337_._peg_._412 and 33959_._337_._peg_._412) or 33959_._337_._peg_._411.
- H2O [cytosol] + ATP [cytosol] + Gly-Tyr [extracellular] => ADP [cytosol] + Phosphate [cytosol] + H+ [cytosol] + Gly-Tyr [cytosol]. Gly-Try ABC transporters (EC 3.A.1.5.-), encoded by (33959_._337_._peg_._1375 or 33959_._337_._peg_._616) or (33959_._337_._peg_._1377 or 33959_._337_._peg_._614) or (33959_._337_._peg_._1376 or 33959_._337_._peg_._617) or (33959_._337_._peg_._1379 or 33959_._337_._peg_._1857 or 33959_._337_._peg_._1858 or 33959_._337_._peg_._1891 or 33959_._337_._peg_._611 or 33959_._337_._peg_._612 or 33959_._337_._peg_._613).
- H2O [cytosol] + ATP [cytosol] + fe3 [extracellular] => ADP [cytosol] + Phosphate [cytosol] + H+ [cytosol] + fe3 [cytosol]. ATP phosphohydrolase (ferric-ion-transporting) (EC 3.6.3.30, 7.2.2.e), no gene assigned.
- H+ [cytosol] + Na+ [extracellular] <=> H+ [extracellular] + Na+ [cytosol]. Proton sodium antiport, encoded by 33959_._337_._peg_._109 or 33959_._337_._peg_._109.
- Mn2+ [extracellular] + H+ [extracellular] => Mn2+ [cytosol] + H+ [cytosol]. manganese transport in via proton symport (EC 2.A.55.-.-), encoded by 33959_._337_._peg_._1626.
- Co2+ [cytosol] <=> Co2+ [extracellular]. cobalt transport in/out via permease (no H+), encoded by 33959_._337_._peg_._26.
- H2O [cytosol] + ATP [cytosol] + ARSENOBETAINE [extracellular] => ADP [cytosol] + Phosphate [cytosol] + H+ [cytosol] + ARSENOBETAINE [cytosol]. arsenobetaine transport in via ABC system, encoded by 33959_._337_._peg_._411 and 33959_._337_._peg_._412 and 33959_._337_._peg_._412.
- H2O [cytosol] + ATP [cytosol] + L-Methionine S-oxide [extracellular] => ADP [cytosol] + Phosphate [cytosol] + H+ [cytosol] + L-Methionine S-oxide [cytosol]. L-methionine S-oxide transport via ABC system, encoded by 33959_._337_._peg_._236 and 33959_._337_._peg_._238.
- H2O [cytosol] + ATP [cytosol] + Hg2+ [cytosol] => ADP [cytosol] + Phosphate [cytosol] + H+ [cytosol] + Hg2+ [extracellular]. Mercury (Hg+2) ABC transporter, encoded by 33959_._337_._peg_._2 or 33959_._337_._peg_._2073 or 33959_._337_._peg_._51.
- H2O [cytosol] + ATP [cytosol] + Ala-Leu [extracellular] => ADP [cytosol] + Phosphate [cytosol] + H+ [cytosol] + Ala-Leu [cytosol]. oligopeptide-transporting ATPase (EC 3.6.3.23, 3.A.1.5.-), encoded by (33959_._337_._peg_._1375 or 33959_._337_._peg_._616) or (33959_._337_._peg_._1377 or 33959_._337_._peg_._614) or (33959_._337_._peg_._1376 or 33959_._337_._peg_._617) or (33959_._337_._peg_._1379 or 33959_._337_._peg_._1857 or 33959_._337_._peg_._1858 or 33959_._337_._peg_._1891 or 33959_._337_._peg_._611 or 33959_._337_._peg_._612 or 33959_._337_._peg_._613).
- H2O [cytosol] + ATP [cytosol] + gly-asp-L [extracellular] => ADP [cytosol] + Phosphate [cytosol] + H+ [cytosol] + gly-asp-L [cytosol]. oligopeptide-transporting ATPase (EC 3.6.3.23), encoded by (33959_._337_._peg_._1375 or 33959_._337_._peg_._616) or (33959_._337_._peg_._1377 or 33959_._337_._peg_._614) or (33959_._337_._peg_._1376 or 33959_._337_._peg_._617) or (33959_._337_._peg_._1379 or 33959_._337_._peg_._1857 or 33959_._337_._peg_._1858 or 33959_._337_._peg_._1891 or 33959_._337_._peg_._611 or 33959_._337_._peg_._612 or 33959_._337_._peg_._613).
- 0.5 O2 [cytosol] + 2 H+ [cytosol] + Menaquinol 8 [cytosol] => H2O [cytosol] + 2 H+ [extracellular] + Menaquinone 8 [cytosol]. cytochrome oxidase bd (menaquinol-8: 2 protons), encoded by 33959_._337_._peg_._87 or 33959_._337_._peg_._86.
- H2O [cytosol] + ATP [cytosol] + D-Ribose [extracellular] => ADP [cytosol] + Phosphate [cytosol] + H+ [cytosol] + D-Ribose [cytosol]. monosaccharide-transporting ATPase (EC 3.6.3.17), encoded by 33959_._337_._peg_._1950.
- H+ [extracellular] + HYXN [extracellular] <=> H+ [cytosol] + HYXN [cytosol]. Hypoxanthine ion-coupled transport, encoded by 33959_._337_._peg_._60 or 33959_._337_._peg_._62 or 33959_._337_._peg_._65.
- H2O [cytosol] + ATP [cytosol] + crotonobetaine [extracellular] => ADP [cytosol] + Phosphate [cytosol] + H+ [cytosol] + crotonobetaine [cytosol]. Crotono-betaine ABC transport, encoded by 33959_._337_._peg_._411 and 33959_._337_._peg_._412 and 33959_._337_._peg_._412.
- H2O [cytosol] + ATP [cytosol] + gly-pro-L [extracellular] => ADP [cytosol] + Phosphate [cytosol] + H+ [cytosol] + gly-pro-L [cytosol]. Dipeptide transport via ABC system (gly-pro-L) (EC 3.A.1.5.-), encoded by (33959_._337_._peg_._1375 or 33959_._337_._peg_._616) or (33959_._337_._peg_._1377 or 33959_._337_._peg_._614) or (33959_._337_._peg_._1376 or 33959_._337_._peg_._617) or (33959_._337_._peg_._1379 or 33959_._337_._peg_._1857 or 33959_._337_._peg_._1858 or 33959_._337_._peg_._1891 or 33959_._337_._peg_._611 or 33959_._337_._peg_._612 or 33959_._337_._peg_._613).
- H2O [cytosol] + ATP [cytosol] + Gly-Leu [extracellular] => ADP [cytosol] + Phosphate [cytosol] + H+ [cytosol] + Gly-Leu [cytosol]. Gly-Leu ABC transporters (EC 3.A.1.5.-), encoded by (33959_._337_._peg_._1375 or 33959_._337_._peg_._616) or (33959_._337_._peg_._1377 or 33959_._337_._peg_._614) or (33959_._337_._peg_._1376 or 33959_._337_._peg_._617) or (33959_._337_._peg_._1379 or 33959_._337_._peg_._1857 or 33959_._337_._peg_._1858 or 33959_._337_._peg_._1891 or 33959_._337_._peg_._611 or 33959_._337_._peg_._612 or 33959_._337_._peg_._613).
- O2 [extracellular] <=> O2 [cytosol]. O2 transport via diffusion, no gene assigned.
- H2O [cytosol] + ATP [cytosol] + gly-glu-L [extracellular] => ADP [cytosol] + Phosphate [cytosol] + H+ [cytosol] + gly-glu-L [cytosol]. Dipeptide transport via ABC system (gly-glu), encoded by (33959_._337_._peg_._1375 or 33959_._337_._peg_._616) or (33959_._337_._peg_._1377 or 33959_._337_._peg_._614) or (33959_._337_._peg_._1376 or 33959_._337_._peg_._617) or (33959_._337_._peg_._1379 or 33959_._337_._peg_._1857 or 33959_._337_._peg_._1858 or 33959_._337_._peg_._1891 or 33959_._337_._peg_._611 or 33959_._337_._peg_._612 or 33959_._337_._peg_._613).
- H2O [cytosol] + ATP [cytosol] + Ala-Gln [extracellular] => ADP [cytosol] + Phosphate [cytosol] + H+ [cytosol] + Ala-Gln [cytosol]. oligopeptide-transporting ATPase (EC 3.6.3.23, 3.A.1.5.-), encoded by (33959_._337_._peg_._1375 or 33959_._337_._peg_._616) or (33959_._337_._peg_._1377 or 33959_._337_._peg_._614) or (33959_._337_._peg_._1376 or 33959_._337_._peg_._617) or (33959_._337_._peg_._1379 or 33959_._337_._peg_._1857 or 33959_._337_._peg_._1858 or 33959_._337_._peg_._1891 or 33959_._337_._peg_._611 or 33959_._337_._peg_._612 or 33959_._337_._peg_._613).
- H+ [extracellular] + Uracil [extracellular] <=> H+ [cytosol] + Uracil [cytosol]. Uracil permease (EC 2.A.40.-.-), encoded by 33959_._337_._peg_._1292.
- H2O [cytosol] + ATP [cytosol] + met-L-ala-L [extracellular] => ADP [cytosol] + Phosphate [cytosol] + H+ [cytosol] + met-L-ala-L [cytosol]. Dipeptide transport via ABC system (met-ala) (EC 3.A.1.5.-), encoded by (33959_._337_._peg_._1375 or 33959_._337_._peg_._616) or (33959_._337_._peg_._1377 or 33959_._337_._peg_._614) or (33959_._337_._peg_._1376 or 33959_._337_._peg_._617) or (33959_._337_._peg_._1379 or 33959_._337_._peg_._1857 or 33959_._337_._peg_._1858 or 33959_._337_._peg_._1891 or 33959_._337_._peg_._611 or 33959_._337_._peg_._612 or 33959_._337_._peg_._613).
- H2O [cytosol] + ATP [cytosol] + gly-asn-L [extracellular] => ADP [cytosol] + Phosphate [cytosol] + H+ [cytosol] + gly-asn-L [cytosol]. Dipeptide transport via ABC system (gly-asn) (EC 3.A.1.5.-), encoded by (33959_._337_._peg_._1375 or 33959_._337_._peg_._616) or (33959_._337_._peg_._1377 or 33959_._337_._peg_._614) or (33959_._337_._peg_._1376 or 33959_._337_._peg_._617) or (33959_._337_._peg_._1379 or 33959_._337_._peg_._1857 or 33959_._337_._peg_._1858 or 33959_._337_._peg_._1891 or 33959_._337_._peg_._611 or 33959_._337_._peg_._612 or 33959_._337_._peg_._613).
- K+ [extracellular] <=> K+ [cytosol]. Potassium uptake (EC 1.A.1.-.-), encoded by 33959_._337_._peg_._689.
- H+ [extracellular] + LACT [extracellular] <=> H+ [cytosol] + LACT [cytosol]. Lactose transport via proton symport, encoded by 33959_._337_._peg_._1175.
- H2O [cytosol] + ATP [cytosol] + Ala-His [extracellular] => ADP [cytosol] + Phosphate [cytosol] + H+ [cytosol] + Ala-His [cytosol]. oligopeptide-transporting ATPase (EC 3.6.3.23, 3.A.1.5.-), encoded by (33959_._337_._peg_._1375 or 33959_._337_._peg_._616) or (33959_._337_._peg_._1377 or 33959_._337_._peg_._614) or (33959_._337_._peg_._1376 or 33959_._337_._peg_._617) or (33959_._337_._peg_._1379 or 33959_._337_._peg_._1857 or 33959_._337_._peg_._1858 or 33959_._337_._peg_._1891 or 33959_._337_._peg_._611 or 33959_._337_._peg_._612 or 33959_._337_._peg_._613).
- H2O [cytosol] + ATP [cytosol] + Thiamin [extracellular] => ADP [cytosol] + Phosphate [cytosol] + H+ [cytosol] + Thiamin [cytosol]. thiamine transport via ABC system (EC 7.6.2.p), encoded by 33959_._337_._peg_._1782.
- CO2 [extracellular] <=> CO2 [cytosol]. CO2 transporter via diffusion, no gene assigned.
- H+ [extracellular] + ocdca [extracellular] => H+ [cytosol] + ocdca [cytosol]. Octadecanoate transport via proton symport, no gene assigned.
- CoA [extracellular] => CoA [cytosol]. CoA transporter, no gene assigned.
- Cl- [extracellular] => Cl- [cytosol]. chlorideion transport out via diffusion, no gene assigned.
- H2O [cytosol] + ATP [cytosol] + Spermidine [extracellular] => ADP [cytosol] + Phosphate [cytosol] + H+ [cytosol] + Spermidine [cytosol]. spermidine transport via ABC system (EC 3.6.3.31), no gene assigned.
- H2O [cytosol] + ATP [cytosol] + Heme [extracellular] => ADP [cytosol] + Phosphate [cytosol] + Heme [cytosol] + H+ [cytosol]. Heme transport via ABC system, no gene assigned.
- H2O [cytosol] + ATP [cytosol] + L-Lysine [extracellular] => ADP [cytosol] + Phosphate [cytosol] + L-Lysine [cytosol] + H+ [cytosol]. ATP phosphohydrolase (polar-amino-acid-importing) (EC 3.6.3.21), no gene assigned.
- H2O [cytosol] + ATP [cytosol] + meso-2,6-Diaminopimelate [extracellular] => ADP [cytosol] + Phosphate [cytosol] + H+ [cytosol] + meso-2,6-Diaminopimelate [cytosol]. M-diaminopimelic acid ABC transport (EC 7.4.2.-), no gene assigned.
- L-Arginine [extracellular] + H+ [extracellular] => L-Arginine [cytosol] + H+ [cytosol]. ARGt2, no gene assigned.
- H+ [extracellular] + Folate [extracellular] => H+ [cytosol] + Folate [cytosol]. folate transport via proton simport, no gene assigned.
- H+ [extracellular] + L-Isoleucine [extracellular] => H+ [cytosol] + L-Isoleucine [cytosol]. Branched chain amino acid:H+ symporter (Isoleucine), no gene assigned.
- L-Tryptophan [extracellular] + H+ [extracellular] => L-Tryptophan [cytosol] + H+ [cytosol]. L-tryptophan transport in via proton symport (EC 2.A.3.1.-), no gene assigned.
- H2O [cytosol] + ATP [cytosol] + Putrescine [extracellular] => ADP [cytosol] + Phosphate [cytosol] + H+ [cytosol] + Putrescine [cytosol]. putrescine transport via ABC system (EC 3.6.3.31), no gene assigned.
- H+ [extracellular] + L-Valine [extracellular] => H+ [cytosol] + L-Valine [cytosol]. L-valine transport in via proton symport, no gene assigned.
- Sulfate [extracellular] + H+ [extracellular] => Sulfate [cytosol] + H+ [cytosol]. sulfate transport in via proton symport (EC 2.A.53.-.-), no gene assigned.
- 2 H+ [extracellular] + Dephospho-CoA [extracellular] => 2 H+ [cytosol] + Dephospho-CoA [cytosol]. Dephospho-CoA transporter, no gene assigned.
- Ca2+ [extracellular] + H+ [cytosol] => Ca2+ [cytosol] + H+ [extracellular]. calcium transport in/out via proton antiporter (EC 2.A.19.-.-), no gene assigned.
- H+ [extracellular] + Riboflavin [extracellular] => H+ [cytosol] + Riboflavin [cytosol]. riboflavin transport in via proton symport, no gene assigned.
- NADP [extracellular] => NADP [cytosol]. NADP transporter, no gene assigned.
- Menaquinone 7 [extracellular] => Menaquinone 7 [cytosol]. Menaquinone transport, no gene assigned.
- H2O [cytosol] + ATP [cytosol] + Cu2+ [extracellular] => ADP [cytosol] + Phosphate [cytosol] + Cu2+ [cytosol] + H+ [cytosol]. Copper transport via ABC system, encoded by 33959_._337_._peg_._2 or 33959_._337_._peg_._2073 or 33959_._337_._peg_._51.
- H2O [cytosol] + ATP [cytosol] + Cu2+ [cytosol] => ADP [cytosol] + Phosphate [cytosol] + Cu2+ [extracellular] + H+ [cytosol]. Copper-transporting ATPase (EC 3.6.3.-, 3.6.3.4, 3.A.3.-.-), encoded by 33959_._337_._peg_._2 or 33959_._337_._peg_._2073 or 33959_._337_._peg_._51.
- H2O [cytosol] + ATP [cytosol] + Mg [extracellular] => ADP [cytosol] + Phosphate [cytosol] + H+ [cytosol] + Mg [cytosol]. Mg2+-importing ATPase (EC 3.6.3.2, 7.2.2.m), no gene assigned.
- Mg [cytosol] <=> Mg [extracellular]. magnesium transport in/out via permease (no H+) (EC 1.A.35.-.-), encoded by 33959_._337_._peg_._26.

Genes: 33959_._337_._peg_._87, 33959_._337_._peg_._236, 33959_._337_._peg_._238, 33959_._337_._peg_._2, 33959_._337_._peg_._2073, 33959_._337_._peg_._51, 33959_._337_._peg_._1072, 33959_._337_._peg_._1671, 33959_._337_._peg_._1375, 33959_._337_._peg_._616, 33959_._337_._peg_._1377, 33959_._337_._peg_._614, 33959_._337_._peg_._1376, 33959_._337_._peg_._617, 33959_._337_._peg_._1379, 33959_._337_._peg_._1857, 33959_._337_._peg_._1858, 33959_._337_._peg_._1891, 33959_._337_._peg_._611, 33959_._337_._peg_._612, 33959_._337_._peg_._613, 33959_._337_._peg_._1268, 33959_._337_._peg_._1675, 33959_._337_._peg_._563, 33959_._337_._peg_._438, 33959_._337_._peg_._1552, 33959_._337_._peg_._1556, 33959_._337_._peg_._1557, 33959_._337_._peg_._1558, 33959_._337_._peg_._1559, 33959_._337_._peg_._1560, 33959_._337_._peg_._86, 33959_._337_._peg_._570, 33959_._337_._peg_._510, 33959_._337_._peg_._1763, 33959_._337_._peg_._411, 33959_._337_._peg_._412, 33959_._337_._peg_._1327, 33959_._337_._peg_._1509, 33959_._337_._peg_._1842, 33959_._337_._peg_._1840, 33959_._337_._peg_._1841, 33959_._337_._peg_._109, 33959_._337_._peg_._1626, 33959_._337_._peg_._26, 33959_._337_._peg_._1950, 33959_._337_._peg_._60, 33959_._337_._peg_._62, 33959_._337_._peg_._65, 33959_._337_._peg_._1292, 33959_._337_._peg_._689, 33959_._337_._peg_._1175, 33959_._337_._peg_._1782, 33959_._337_._peg_._1359, 33959_._337_._peg_._1367, 33959_._337_._peg_._335, 33959_._337_._peg_._663, 33959_._337_._peg_._78, 33959_._337_._peg_._1362, 33959_._337_._peg_._1360